AGORA2 Acinetobacter baumannii AB 909 05: Vitamin B6 metabolism
Organism: Acinetobacter baumannii AB 909 05
10 reactions and 9 genes.

1. Erythrose 4-phosphate dehydrogenase (E4PD), EC 1.2.1.72
   D-Erythrose 4-phosphate + H2O + NAD+ <=> 4-Phospho-D-erythronate + 2 H+ + NADH  (cytosol)
   Genes: 1221271.3.3533.peg

2. Erythronate 4-phosphate (4per) dehydrogenase (PERD), EC 1.1.1.290
   4-Phospho-D-erythronate + NAD+ <=> H+ + NADH + 2-Oxo-3-hydroxy-4-phosphobutanoate  (cytosol)
   Genes: 1221271.3.2654_3.peg or 1221271.3.417_4.peg

3. O-Phospho-4-hydroxy-L-threonine:2-oxoglutarate aminotransferase (OHPBAT), EC 2.6.1.52
   L-glutamate + 2-Oxo-3-hydroxy-4-phosphobutanoate <=> 2-Oxoglutarate + O-Phospho-4-hydroxy-L-threonine  (cytosol)
   Genes: 1221271.3.2631.peg

4. 4-Hydroxy-L-threonine synthase (4HTHRS), EC 4.2.3.1
   H2O + O-Phospho-4-hydroxy-L-threonine => 4-Hydroxy-L-threonine + phosphate  (cytosol)
   Genes: B767_RS0115170

5. NAD-dependent threonine 4-phosphate dehydrogenase (PHTHRDH), EC 1.1.1.262
   NAD+ + O-Phospho-4-hydroxy-L-threonine <=> 2-Amino-3-oxo-4-phosphonooxybutyrate + H+ + NADH  (cytosol)
   Genes: 1221271.3.2264_6.peg

6. pyridoxine 5-phosphate synthase (PDX5PSYN), EC 2.6.99.2
   3-Amino-2-oxopropyl phosphate + 1-deoxy-D-xylulose 5-phosphate => 2 H2O + H+ + Pyridoxine 5-phosphate + phosphate  (cytosol)
   Genes: 1221271.3.2730.peg

7. Pyridoxine 5-Phosphate Oxidase (PDX5PO), EC 1.4.3.5
   O2 + Pyridoxine 5-phosphate => Hydrogen peroxide + Pyridoxal 5-phosphate  (cytosol)
   Genes: 1221271.3.3848.peg

8. pyridoxine 5-phosphate oxidase (anaerboic (PDX5PO2), EC 1.4.3.5
   NAD+ + Pyridoxine 5-phosphate => H+ + NADH + Pyridoxal 5-phosphate  (cytosol)

9. Pyridoxine biosynthesis glutamine amidotransferase (PLPS), EC 2.4.2.-
   Glyceraldehyde 3-phosphate + L-glutamine + D-ribulose 5-phosphate(2-) => L-glutamate + 3 H2O + H+ + phosphate + Pyridoxal 5-phosphate  (cytosol)

10. Pyridoxamine 5-Phosphate Oxidase (PYAM5POr), EC 1.4.3.5
   H2O + O2 + Pyridoxamine 5-phosphate => Hydrogen peroxide + Ammonium + Pyridoxal 5-phosphate  (cytosol)
   Genes: B767_RS0120205

Genes: B767_RS0115170, 1221271.3.3533.peg, 1221271.3.2631.peg, 1221271.3.3848.peg, 1221271.3.2730.peg, 1221271.3.2654_3.peg, 1221271.3.417_4.peg, 1221271.3.2264_6.peg, B767_RS0120205